A KEGG organism pathway
Organism: Eriocheir sinensis (Chinese mitten crab) (Eukaryotes > Animals > other Arthropods > Crustaceans)
Genes are placed on KEGG's reference pathway by orthology. The organism may not use every step.

Reaction sequence 1
Step 1: beta-D-Glucose 6-phosphate <=> D-Glucono-1,5-lactone 6-phosphate. beta-D-Glucose 6-phosphate + NADP+ <=> D-Glucono-1,5-lactone 6-phosphate + NADPH + H+ (R02736, EC 1.1.1.363, 1.1.1.49). Catalysed by glucose-6-phosphate 1-dehydrogenase: Zw (126985210). Alternatively: beta-D-Glucose 6-phosphate + NAD+ <=> D-Glucono-1,5-lactone 6-phosphate + NADH + H+ (R10907, EC 1.1.1.363). Catalysed by glucose-6-phosphate 1-dehydrogenase: Zw.
Step 2: D-Glucono-1,5-lactone 6-phosphate <=> 6-Phospho-D-gluconate. D-Glucono-1,5-lactone 6-phosphate + H2O <=> 6-Phospho-D-gluconate (R02035, EC 3.1.1.31). Catalysed by 6-phosphogluconolactonase: 126980336.
Step 3: 6-Phospho-D-gluconate <=> D-Ribulose 5-phosphate. 6-Phospho-D-gluconate + NADP+ <=> D-Ribulose 5-phosphate + CO2 + NADPH + H+ (R01528, EC 1.1.1.44). Catalysed by 6-phosphogluconate dehydrogenase: Pgd (127008402). Alternatively: 6-Phospho-D-gluconate + NAD+ <=> D-Ribulose 5-phosphate + CO2 + NADH + H+ (R10221, EC 1.1.1.343). Catalysed by 6-phosphogluconate dehydrogenase: Pgd.
Step 4: D-Ribulose 5-phosphate <=> D-Xylulose 5-phosphate (R01529, EC 5.1.3.1). Catalysed by ribulose-phosphate 3-epimerase: Rpe (126988339).
Step 5: From the product of step 3: D-Ribulose 5-phosphate <=> D-Ribose 5-phosphate. D-Ribose 5-phosphate <=> D-Ribulose 5-phosphate (R01056, EC 5.3.1.6). Catalysed by ribose 5-phosphate isomerase A: Rpi (127002883).
Step 6: D-Ribose 5-phosphate + D-Xylulose 5-phosphate <=> Sedoheptulose 7-phosphate + D-Glyceraldehyde 3-phosphate. Sedoheptulose 7-phosphate + D-Glyceraldehyde 3-phosphate <=> D-Ribose 5-phosphate + D-Xylulose 5-phosphate (R01641, EC 2.2.1.1). Catalysed by transketolase: 126986717.
Step 7: Sedoheptulose 7-phosphate + D-Glyceraldehyde 3-phosphate <=> D-Erythrose 4-phosphate + D-Fructose 6-phosphate (R08575, EC 2.2.1.2). Catalysed by transaldolase: Taldo (127001658).
Step 8: D-Erythrose 4-phosphate + D-Xylulose 5-phosphate <=> D-Fructose 6-phosphate + D-Glyceraldehyde 3-phosphate. D-Fructose 6-phosphate + D-Glyceraldehyde 3-phosphate <=> D-Erythrose 4-phosphate + D-Xylulose 5-phosphate (R01067, EC 2.2.1.1). Catalysed by transketolase: 126986717.
Step 9: D-Fructose 6-phosphate <=> alpha-D-Glucose 6-phosphate. alpha-D-Glucose 6-phosphate <=> D-Fructose 6-phosphate (R13199, EC 5.3.1.9). Catalysed by glucose-6-phosphate isomerase: 127003488, 127003507.
Step 10: alpha-D-Glucose 6-phosphate <=> beta-D-Glucose 6-phosphate (R02739, EC 5.1.3.15, 5.3.1.9). Catalysed by glucose-6-phosphate 1-epimerase: 127006646; glucose-6-phosphate isomerase: 127003488, 127003507.

Reaction sequence 2 (genes listed for only part of it)
Step 1: CO2 + D-Ribulose 1,5-bisphosphate <=> 3-Phospho-D-glycerate. Reaction R00024. No gene is listed for this step.
Step 2: 3-Phospho-D-glycerate <=> 3-Phospho-D-glyceroyl phosphate. ATP + 3-Phospho-D-glycerate <=> ADP + 3-Phospho-D-glyceroyl phosphate (R01512, EC 2.7.2.3). Catalysed by phosphoglycerate kinase: Pgk (127006123).
Step 3: 3-Phospho-D-glyceroyl phosphate <=> D-Glyceraldehyde 3-phosphate. D-Glyceraldehyde 3-phosphate + Orthophosphate + NAD+ <=> 3-Phospho-D-glyceroyl phosphate + NADH + H+ (R01061, EC 1.2.1.12). Catalysed by glyceraldehyde 3-phosphate dehydrogenase (phosphorylating): 127005866.
Step 4: D-Glyceraldehyde 3-phosphate <=> Glycerone phosphate (R01015, EC 5.3.1.1). Catalysed by triosephosphate isomerase (TIM): 126987548, 127005860, 127005861, 127005862, 127005863, 127005864.
Step 5: D-Glyceraldehyde 3-phosphate + Glycerone phosphate <=> D-Fructose 1,6-bisphosphate. D-Fructose 1,6-bisphosphate <=> Glycerone phosphate + D-Glyceraldehyde 3-phosphate (R01068, EC 4.1.2.13). Catalysed by fructose-bisphosphate aldolase, class I: Ald1 (127001991).
Step 6: D-Fructose 1,6-bisphosphate <=> D-Fructose 6-phosphate. D-Fructose 1,6-bisphosphate + H2O <=> D-Fructose 6-phosphate + Orthophosphate (R00762, EC 3.1.3.11). Catalysed by fructose-1,6-bisphosphatase I: fbp (127006734).
Step 7: D-Fructose 6-phosphate + D-Glyceraldehyde 3-phosphate <=> D-Erythrose 4-phosphate + D-Xylulose 5-phosphate. Reaction R01067 (126986717), as in step 8 of reaction sequence 1.
Step 8: D-Erythrose 4-phosphate + Glycerone phosphate <=> Sedoheptulose 1,7-bisphosphate. Sedoheptulose 1,7-bisphosphate <=> Glycerone phosphate + D-Erythrose 4-phosphate (R01829, EC 4.1.2.13). Catalysed by fructose-bisphosphate aldolase, class I: Ald1.
Step 9: From the product of step 7: D-Erythrose 4-phosphate + D-Fructose 6-phosphate <=> Sedoheptulose 7-phosphate + D-Glyceraldehyde 3-phosphate. Reaction R08575 (Taldo), as in step 7 of reaction sequence 1.
Step 10: From the product of step 8: Sedoheptulose 1,7-bisphosphate <=> Sedoheptulose 7-phosphate. Reaction R01845. No gene is listed for this step.
Step 11: Sedoheptulose 7-phosphate + D-Glyceraldehyde 3-phosphate <=> D-Ribose 5-phosphate + D-Xylulose 5-phosphate. Reaction R01641 (126986717), as in step 6 of reaction sequence 1.
Step 12: D-Ribose 5-phosphate <=> D-Ribulose 5-phosphate. Reaction R01056 (Rpi), as in step 5 of reaction sequence 1.
Step 13: From the product of step 11: D-Xylulose 5-phosphate <=> D-Ribulose 5-phosphate. Reaction R01529 (Rpe), as in step 4 of reaction sequence 1.
Step 14: D-Ribulose 5-phosphate <=> D-Ribulose 1,5-bisphosphate. Reaction R01523. No gene is listed for this step.

Further reactions
- Acetyl-CoA <=> Malonyl-CoA. ATP + Acetyl-CoA + HCO3- <=> ADP + Orthophosphate + Malonyl-CoA (R00742, EC 6.4.1.2). Catalysed by acetyl-CoA carboxylase / biotin carboxylase 1: ACC (126993053).
- 3-Hydroxypropionyl-CoA <=> Propenoyl-CoA. 3-Hydroxypropionyl-CoA <=> Propenoyl-CoA + H2O (R03045, EC 4.2.1.17). Catalysed by enoyl-CoA hydratase: Echs1 (127004608); enoyl-CoA hydratase / long-chain 3-hydroxyacyl-CoA dehydrogenase: Mtpalpha (126988525).
- Propanoyl-CoA <=> (S)-Methylmalonyl-CoA. ATP + Propanoyl-CoA + HCO3- <=> ADP + Orthophosphate + (S)-Methylmalonyl-CoA (R01859, EC 6.4.1.3). Catalysed by propionyl-CoA carboxylase alpha subunit: 127002885; propionyl-CoA carboxylase beta subunit: 127001707.
- (S)-Methylmalonyl-CoA <=> (R)-Methylmalonyl-CoA. (R)-Methylmalonyl-CoA <=> (S)-Methylmalonyl-CoA (R02765, EC 5.1.99.1). Catalysed by methylmalonyl-CoA/ethylmalonyl-CoA epimerase: 126983248.
- (R)-Methylmalonyl-CoA <=> Succinyl-CoA (R00833, EC 5.4.99.2). Catalysed by methylmalonyl-CoA mutase: 127004769.
- Succinate <=> Fumarate. Quinone + Succinate <=> Hydroquinone + Fumarate (R02164, EC 1.3.5.1). Catalysed by succinate dehydrogenase (ubiquinone) flavoprotein subunit: SdhA (126981830); succinate dehydrogenase (ubiquinone) iron-sulfur subunit: SdhB (126981719); succinate dehydrogenase (ubiquinone) cytochrome b560 subunit: 127010413; succinate dehydrogenase (ubiquinone) membrane anchor subunit: SdhD (127000860).
- Fumarate <=> (S)-Malate. (S)-Malate <=> Fumarate + H2O (R01082, EC 4.2.1.2). Catalysed by fumarate hydratase, class II: 126996486.
- Crotonoyl-CoA <=> (S)-3-Hydroxybutanoyl-CoA. (S)-3-Hydroxybutanoyl-CoA <=> Crotonoyl-CoA + H2O (R03026, EC 4.2.1.17). Catalysed by enoyl-CoA hydratase: Echs1; enoyl-CoA hydratase / long-chain 3-hydroxyacyl-CoA dehydrogenase: Mtpalpha.
- (S)-3-Hydroxybutanoyl-CoA <=> Acetoacetyl-CoA. (S)-3-Hydroxybutanoyl-CoA + NAD+ <=> Acetoacetyl-CoA + NADH + H+ (R01975, EC 1.1.1.35). Catalysed by 3-hydroxyacyl-CoA dehydrogenase: 127000287.
- Acetoacetyl-CoA <=> Acetyl-CoA. 2 Acetyl-CoA <=> CoA + Acetoacetyl-CoA (R00238, EC 2.3.1.9). Catalysed by acetyl-CoA C-acetyltransferase: Acat1 (126983811), Acat2 (126991677).
- Pyruvate <=> Oxaloacetate. ATP + Pyruvate + HCO3- <=> ADP + Orthophosphate + Oxaloacetate (R00344, EC 6.4.1.1). Catalysed by pyruvate carboxylase: PCB (127003844).
- Oxaloacetate <=> (S)-Malate. (S)-Malate + NAD+ <=> Oxaloacetate + NADH + H+ (R00342, EC 1.1.1.37). Catalysed by malate dehydrogenase: Mdh1 (127007264); malate dehydrogenase: 126991869, 127007818.
- 2-Oxoglutarate <=> Isocitrate. Isocitrate + NADP+ <=> 2-Oxoglutarate + CO2 + NADPH + H+ (R00267, EC 1.1.1.42). Catalysed by isocitrate dehydrogenase: Idh (126981590), 126986374.
- Isocitrate <=> cis-Aconitate. Isocitrate <=> cis-Aconitate + H2O (R01900, EC 4.2.1.3). Catalysed by aconitate hydratase: 126985061, mAcon1 (127002342).
- cis-Aconitate <=> Citrate. Citrate <=> cis-Aconitate + H2O (R01325, EC 4.2.1.3). Catalysed by aconitate hydratase: 126985061, mAcon1.
- Citrate <=> Acetyl-CoA. ATP + Citrate + CoA <=> ADP + Orthophosphate + Acetyl-CoA + Oxaloacetate (R00352, EC 2.3.3.8). Catalysed by ATP citrate (pro-S)-lyase: ATPCL (127009695).
- (2S)-Ethylmalonyl-CoA <=> (2R)-Ethylmalonyl-CoA (R09979, EC 5.1.99.1). Catalysed by methylmalonyl-CoA/ethylmalonyl-CoA epimerase: 126983248.
- Oxaloacetate + Acetyl-CoA <=> Citrate. Citrate + CoA <=> Acetyl-CoA + H2O + Oxaloacetate (R00351, EC 2.3.3.1). Catalysed by citrate synthase: kdn (127007736).
- Isocitrate <=> Oxalosuccinate. Isocitrate + NADP+ <=> Oxalosuccinate + NADPH + H+ (R01899, EC 1.1.1.42). Catalysed by isocitrate dehydrogenase: Idh, 126986374.
- Oxalosuccinate <=> 2-Oxoglutarate. Oxalosuccinate <=> 2-Oxoglutarate + CO2 (R00268, EC 1.1.1.42). Catalysed by isocitrate dehydrogenase: Idh, 126986374.
- 2-Oxoglutarate <=> L-Glutamate. L-Glutamate + NADP+ + H2O <=> 2-Oxoglutarate + Ammonia + NADPH + H+ (R00248, EC 1.4.1.3). Catalysed by glutamate dehydrogenase (NAD(P)+): Gdh (126981502).
- Glutaryl-CoA <=> Crotonoyl-CoA. Glutaryl-CoA + Electron-transferring flavoprotein <=> Crotonoyl-CoA + Reduced electron-transferring flavoprotein + CO2 (R02488, EC 1.3.8.6). Catalysed by glutaryl-CoA dehydrogenase: 127001218.
- L-2-Aminoadipate <=> 2-Oxoadipate. L-2-Aminoadipate + 2-Oxoglutarate <=> 2-Oxoadipate + L-Glutamate (R01939, EC 2.6.1.39). Catalysed by kynurenine/2-aminoadipate aminotransferase: 126985111, 127001943, 127002270, 127007255.
- Glycine <=> L-Serine. 5,10-Methylenetetrahydrofolate + Glycine + H2O <=> Tetrahydrofolate + L-Serine (R00945, EC 2.1.2.1). Catalysed by glycine hydroxymethyltransferase: 126981029, Shmt (126989011).
- L-Serine <=> Hydroxypyruvate. L-Serine + Glyoxylate <=> Hydroxypyruvate + Glycine (R00588, EC 2.6.1.45). Catalysed by alanine-glyoxylate transaminase / serine-glyoxylate transaminase / serine-pyruvate transaminase: Agxt (126981262).
- Hydroxypyruvate <=> D-Glycerate. D-Glycerate + NAD+ <=> Hydroxypyruvate + NADH + H+ (R01388, EC 1.1.1.81). Catalysed by glyoxylate/hydroxypyruvate reductase: 127007786.
- D-Glycerate <=> 2-Phospho-D-glycerate. D-Glycerate + ATP <=> 2-Phospho-D-glycerate + ADP (R08572, EC 2.7.1.165). Catalysed by glycerate 2-kinase: 127002805.
- 2-Phospho-D-glycerate <=> Phosphoenolpyruvate. 2-Phospho-D-glycerate <=> Phosphoenolpyruvate + H2O (R00658, EC 4.2.1.11). Catalysed by enolase 1/2/3: Eno (126981071).
- 5-Carboxy-2-pentenoyl-CoA <=> (3S)-3-Hydroxyadipyl-CoA. 5-Carboxy-2-pentenoyl-CoA + H2O <=> (3S)-3-Hydroxyadipyl-CoA (R06942, EC 4.2.1.17). Catalysed by enoyl-CoA hydratase: Echs1; enoyl-CoA hydratase / long-chain 3-hydroxyacyl-CoA dehydrogenase: Mtpalpha.
- (3S)-3-Hydroxyadipyl-CoA <=> 3-Oxoadipyl-CoA. (3S)-3-Hydroxyadipyl-CoA + NAD+ <=> 3-Oxoadipyl-CoA + NADH + H+ (R06941, EC 1.1.1.35). Catalysed by 3-hydroxyacyl-CoA dehydrogenase: 127000287.
- Oxaloacetate <=> L-Aspartate. L-Aspartate + 2-Oxoglutarate <=> Oxaloacetate + L-Glutamate (R00355, EC 2.6.1.1). Catalysed by aspartate aminotransferase, cytoplasmic: 126980876, 126993081; aspartate aminotransferase, mitochondrial: Got2 (126995561).
- Pyruvate <=> L-Alanine. L-Alanine + 2-Oxoglutarate <=> Pyruvate + L-Glutamate (R00258, EC 2.6.1.2). Catalysed by alanine transaminase: 126983865, 126990186.
- Acetate <=> Acetyl-CoA. ATP + Acetate + CoA <=> AMP + Diphosphate + Acetyl-CoA (R00235, EC 6.2.1.1). Catalysed by acetyl-CoA synthetase: AcCoAS (127003990), 127005626.
- Formate + Tetrahydrofolate <=> 10-Formyltetrahydrofolate. Tetrahydrofolate + Formate + ATP <=> ADP + Orthophosphate + 10-Formyltetrahydrofolate (R00943, EC 6.3.4.3). Catalysed by methylenetetrahydrofolate dehydrogenase (NADP+) / methenyltetrahydrofolate cyclohydrolase / formyltetrahydrofolate synthetase: pug (127009976).
- 10-Formyltetrahydrofolate <=> 5,10-Methenyltetrahydrofolate. 5,10-Methenyltetrahydrofolate + H2O <=> 10-Formyltetrahydrofolate + H+ (R01655, EC 3.5.4.9). Catalysed by methylenetetrahydrofolate dehydrogenase (NADP+) / methenyltetrahydrofolate cyclohydrolase / formyltetrahydrofolate synthetase: pug.
- 5,10-Methenyltetrahydrofolate <=> 5,10-Methylenetetrahydrofolate. 5,10-Methylenetetrahydrofolate + NADP+ <=> 5,10-Methenyltetrahydrofolate + NADPH (R01220, EC 1.5.1.5). Catalysed by methylenetetrahydrofolate dehydrogenase (NADP+) / methenyltetrahydrofolate cyclohydrolase / formyltetrahydrofolate synthetase: pug.
- (2R)-3-Sulfolactate <=> 3-Sulfopyruvate. (2R)-3-Sulfolactate + NAD+ <=> 3-Sulfopyruvate + NADH + H+ (R07136, EC 1.1.1.37). Catalysed by malate dehydrogenase: Mdh1; malate dehydrogenase: 126991869, 127007818.
- 3-Oxopropanoate <=> Acetyl-CoA. 3-Oxopropanoate + CoA + NAD+ <=> Acetyl-CoA + CO2 + NADH + H+ (R00705, EC 1.2.1.18, 1.2.1.27). Catalysed by malonate-semialdehyde dehydrogenase (acetylating) / methylmalonate-semialdehyde dehydrogenase: 126994114.
- 3-Oxopropanoate <=> Acetyl-CoA. 3-Oxopropanoate + CoA + NADP+ <=> Acetyl-CoA + CO2 + NADPH + H+ (R00706, EC 1.2.1.18). Catalysed by malonate-semialdehyde dehydrogenase (acetylating) / methylmalonate-semialdehyde dehydrogenase: 126994114.
- Glycerone <=> Glycerone phosphate. ATP + Glycerone <=> ADP + Glycerone phosphate (R01011, EC 2.7.1.29). Catalysed by triose/dihydroxyacetone kinase / FAD-AMP lyase (cyclizing): 127006149.
- D-Fructose 6-phosphate <=> D-Fructose 1,6-bisphosphate. ATP + D-Fructose 6-phosphate <=> ADP + D-Fructose 1,6-bisphosphate (R00756, EC 2.7.1.11). Catalysed by 6-phosphofructokinase 1: Pfk (126981334).
- (S)-Malate <=> Pyruvate + CO2. (S)-Malate + NADP+ <=> Pyruvate + CO2 + NADPH + H+ (R00216, EC 1.1.1.40). Catalysed by malate dehydrogenase (oxaloacetate-decarboxylating)(NADP+): Men-b (127005410).
- Sulfate <=> Adenylyl sulfate. ATP + Sulfate <=> Diphosphate + Adenylyl sulfate (R00529, EC 2.7.7.4). Catalysed by 3'-phosphoadenosine 5'-phosphosulfate synthase: Papss (126984639).
- Adenylyl sulfate <=> 3'-Phosphoadenylyl sulfate. ATP + Adenylyl sulfate <=> ADP + 3'-Phosphoadenylyl sulfate (R00509, EC 2.7.1.25). Catalysed by 3'-phosphoadenosine 5'-phosphosulfate synthase: Papss.
- Acetaldehyde <=> Acetate. Acetaldehyde + NAD+ + H2O <=> Acetate + NADH + H+ (R00710, EC 1.2.1.3). Catalysed by aldehyde dehydrogenase (NAD+): 126987128, 126998479, Aldh (127005612); aldehyde dehydrogenase family 9 member A1: 126985858; aldehyde dehydrogenase family 7 member A1: Aldh7A1 (126981040).
- Acetaldehyde <=> Acetate. Acetaldehyde + NADP+ + H2O <=> Acetate + NADPH + H+ (R00711, EC 1.2.1.5). Catalysed by aldehyde dehydrogenase (NAD(P)+): 126980676, 126984620, 126996164.
- Glycolate <=> Glyoxylate. Glycolate + NADP+ <=> Glyoxylate + NADPH + H+ (R00465, EC 1.1.1.79). Catalysed by glyoxylate/hydroxypyruvate reductase: 127007786.
- Glycolate <=> Glyoxylate. Glycolate + Oxygen <=> Glyoxylate + Hydrogen peroxide (R00475, EC 1.1.3.15). Catalysed by (S)-2-hydroxy-acid oxidase: Hao (127008287).
- Succinate <=> Succinyl-CoA. ITP + Succinate + CoA <=> IDP + Orthophosphate + Succinyl-CoA (R00727, EC 6.2.1.4). Catalysed by succinyl-CoA synthetase alpha subunit: Scsalpha1 (126998615); succinyl-CoA synthetase beta subunit: ScsbetaG (126985213), 126990340, 127003717.
- Fumarate + Acetoacetate <=> 4-Fumarylacetoacetate. Acetoacetate + Fumarate <=> 4-Fumarylacetoacetate + H2O (R01364, EC 3.7.1.2). Catalysed by fumarylacetoacetase: Faa (127007725).
- Pyruvate <=> Phosphoenolpyruvate. ATP + Pyruvate <=> ADP + Phosphoenolpyruvate (R00200, EC 2.7.1.40). Catalysed by pyruvate kinase: 126984377.
- Pyruvate <=> Acetyl-CoA. Pyruvate + CoA + NAD+ <=> Acetyl-CoA + CO2 + NADH + H+ (R00209, EC 1.2.1.104). Catalysed by pyruvate dehydrogenase E1 component subunit alpha: 126984427; pyruvate dehydrogenase E1 component subunit beta: Pdhb (126999274); dihydrolipoyl dehydrogenase: 126990517, 126997310; pyruvate dehydrogenase E2 component (dihydrolipoyllysine-residue acetyltransferase): muc (126987790).
- Succinate semialdehyde <=> Succinate. Succinate semialdehyde + NAD+ + H2O <=> Succinate + NADH + H+ (R00713, EC 1.2.1.24). Catalysed by succinate-semialdehyde dehydrogenase: 126997427, 126999774.
- Oxaloacetate <=> Phosphoenolpyruvate. GTP + Oxaloacetate <=> GDP + Phosphoenolpyruvate + CO2 (R00431, EC 4.1.1.32). Catalysed by phosphoenolpyruvate carboxykinase (GTP): 126995831, 126995835.
- Oxaloacetate <=> Phosphoenolpyruvate. ITP + Oxaloacetate <=> IDP + Phosphoenolpyruvate + CO2 (R00726, EC 4.1.1.32). Catalysed by phosphoenolpyruvate carboxykinase (GTP): 126995831, 126995835.
- L-Glutamate <=> L-Glutamine. 2 L-Glutamate + NAD+ <=> L-Glutamine + 2-Oxoglutarate + NADH + H+ (R00093, EC 1.4.1.14). Catalysed by glutamate synthase (NADH): 126998347.
- L-Glutamate <=> 2-Oxoglutarate. L-Glutamate + NAD+ + H2O <=> 2-Oxoglutarate + Ammonia + NADH + H+ (R00243, EC 1.4.1.3). Catalysed by glutamate dehydrogenase (NAD(P)+): Gdh.
- 2-Oxoglutarate <=> Succinyl-CoA. 2-Oxoglutarate + CoA + NAD+ <=> Succinyl-CoA + CO2 + NADH + H+ (R08549, EC 1.2.1.105). Catalysed by 2-oxoglutarate dehydrogenase E1 component: Nc73EF (126984060); dihydrolipoyl dehydrogenase: 126990517, 126997310; 2-oxoglutarate dehydrogenase E2 component (dihydrolipoamide succinyltransferase): 126984228.
- L-Glutamate <=> 4-Aminobutanoate. L-Glutamate <=> 4-Aminobutanoate + CO2 (R00261, EC 4.1.1.15). Catalysed by glutamate decarboxylase: Gad1 (127008079).
- 4-Aminobutanoate <=> Succinate semialdehyde. 4-Aminobutanoate + 2-Oxoglutarate <=> Succinate semialdehyde + L-Glutamate (R01648, EC 2.6.1.19). Catalysed by 4-aminobutyrate aminotransferase / (S)-3-amino-2-methylpropionate transaminase: Gabat (126982636).
- L-Glutamate <=> L-Glutamyl-tRNA(Glu). tRNA(Glu) + L-Glutamate + ATP <=> L-Glutamyl-tRNA(Glu) + Diphosphate + AMP (R05578, EC 6.1.1.17). Catalysed by glutamyl-tRNA synthetase: 126983046, 126991208; bifunctional glutamyl/prolyl-tRNA synthetase: GluProRS (127008742).
- 5-Aminolevulinate <=> Porphobilinogen. 2 5-Aminolevulinate <=> Porphobilinogen + 2 H2O (R00036, EC 4.2.1.24). Catalysed by porphobilinogen synthase: 127008852.
- Porphobilinogen <=> Hydroxymethylbilane. 4 Porphobilinogen + H2O <=> Hydroxymethylbilane + 4 Ammonia (R00084, EC 2.5.1.61). Catalysed by hydroxymethylbilane synthase: l(3)02640 (126987892).
- Hydroxymethylbilane <=> Uroporphyrinogen III. Hydroxymethylbilane <=> Uroporphyrinogen III + H2O (R03165, EC 4.2.1.75). Catalysed by uroporphyrinogen-III synthase: 127003771.
- Isocitrate <=> 2-Oxoglutarate. Isocitrate + NAD+ <=> 2-Oxoglutarate + CO2 + NADH + H+ (R00709, EC 1.1.1.41). Catalysed by isocitrate dehydrogenase (NAD+): Idh3a (126988227), Idh3b (127006099), 127010229.
- 3-Phospho-D-glycerate <=> 3-Phosphonooxypyruvate. 3-Phospho-D-glycerate + NAD+ <=> 3-Phosphonooxypyruvate + NADH + H+ (R01513, EC 1.1.1.95). Catalysed by D-3-phosphoglycerate dehydrogenase / 2-oxoglutarate reductase: 127004364.
- D-Ribose 5-phosphate <=> 5-Phospho-alpha-D-ribose 1-diphosphate. ATP + D-Ribose 5-phosphate <=> AMP + 5-Phospho-alpha-D-ribose 1-diphosphate (R01049, EC 2.7.6.1). Catalysed by ribose-phosphate pyrophosphokinase: Prps (127009336).
- L-Pipecolate <=> (S)-2,3,4,5-Tetrahydropyridine-2-carboxylate. L-Pipecolate + Oxygen <=> (S)-2,3,4,5-Tetrahydropyridine-2-carboxylate + Hydrogen peroxide (R02204, EC 1.5.3.7). Catalysed by sarcosine oxidase / L-pipecolate oxidase: 127003284, 127008985.
- L-2-Aminoadipate 6-semialdehyde <=> L-2-Aminoadipate. L-2-Aminoadipate 6-semialdehyde + NAD+ + H2O <=> L-2-Aminoadipate + NADH + H+ (R03102, EC 1.2.1.31). Catalysed by aldehyde dehydrogenase family 7 member A1: Aldh7A1.
- L-2-Aminoadipate 6-semialdehyde <=> L-2-Aminoadipate. L-2-Aminoadipate 6-semialdehyde + NADP+ + H2O <=> L-2-Aminoadipate + NADPH + H+ (R03103, EC 1.2.1.31). Catalysed by aldehyde dehydrogenase family 7 member A1: Aldh7A1.
- L-Serine <=> 5,10-Methylenetetrahydromethanopterin. L-Serine + 5,6,7,8-Tetrahydromethanopterin <=> 5,10-Methylenetetrahydromethanopterin + Glycine + H2O (R09099, EC 2.1.2.1). Catalysed by glycine hydroxymethyltransferase: 126981029, Shmt.
- 2-Phospho-D-glycerate <=> 3-Phospho-D-glycerate (R01518, EC 5.4.2.11). Catalysed by 2,3-bisphosphoglycerate-dependent phosphoglycerate mutase: 127004566.
- alpha-D-Glucose 6-phosphate <=> beta-D-Fructose 6-phosphate (R02740, EC 5.3.1.9). Catalysed by glucose-6-phosphate isomerase: 127003488, 127003507.
- Homogentisate <=> 4-Maleylacetoacetate. Homogentisate + Oxygen <=> 4-Maleylacetoacetate (R02519, EC 1.13.11.5). Catalysed by homogentisate 1,2-dioxygenase: hgo (127005503).
- 4-Maleylacetoacetate <=> 4-Fumarylacetoacetate (R03181, EC 5.2.1.2). Catalysed by maleylacetoacetate isomerase: 126999813.
- 3-Fumarylpyruvate <=> Fumarate + Pyruvate. 3-Fumarylpyruvate + H2O <=> Fumarate + Pyruvate (R01085, EC 3.7.1.5). Catalysed by acylpyruvate hydrolase: 127000878.
- S-(Hydroxymethyl)glutathione <=> S-Formylglutathione. S-(Hydroxymethyl)glutathione + NAD+ <=> S-Formylglutathione + NADH + H+ (R06983, EC 1.1.1.284). Catalysed by S-(hydroxymethyl)glutathione dehydrogenase / alcohol dehydrogenase: Fdh (126998655).
- S-Formylglutathione <=> Formate. S-Formylglutathione + H2O <=> Formate + Glutathione (R00527, EC 3.1.2.12). Catalysed by S-formylglutathione hydrolase: 127001794.
- 5-Methyltetrahydrofolate <=> 5,10-Methylenetetrahydrofolate. 5-Methyltetrahydrofolate + NADP+ <=> 5,10-Methylenetetrahydrofolate + NADPH + H+ (R01224, EC 1.5.1.53). Catalysed by methylenetetrahydrofolate reductase (NADPH): 127002737.
- Xanthine <=> Urate. Xanthine + NAD+ + H2O <=> Urate + NADH + H+ (R02103, EC 1.17.1.4). Catalysed by xanthine dehydrogenase/oxidase: 126980375, 126984540, 126993215, 127001981.
- Urate <=> 5-Hydroxyisourate. Urate + Oxygen + H2O <=> 5-Hydroxyisourate + Hydrogen peroxide (R02106, EC 1.7.3.3). Catalysed by urate oxidase: Uro (126983077).
- 5-Hydroxyisourate <=> 5-Hydroxy-2-oxo-4-ureido-2,5-dihydro-1H-imidazole-5-carboxylate. 5-Hydroxyisourate + H2O <=> 5-Hydroxy-2-oxo-4-ureido-2,5-dihydro-1H-imidazole-5-carboxylate (R06601, EC 3.5.2.17). Catalysed by 5-hydroxyisourate hydrolase: 126987724.
- (S)-Allantoin <=> Allantoate. (S)-Allantoin + H2O <=> Allantoate (R02425, EC 3.5.2.5). Catalysed by allantoinase: 126982181.
- Allantoate <=> (S)-Ureidoglycolate + Urea. Allantoate + H2O <=> (S)-Ureidoglycolate + Urea (R02422, EC 3.5.3.4). Catalysed by allantoicase: 126985590.
- Ammonia <=> L-Glutamine. ATP + L-Glutamate + Ammonia <=> ADP + Orthophosphate + L-Glutamine (R00253, EC 6.3.1.2). Catalysed by glutamine synthetase: 127009934, 127009935, 127009936.
- 1,3,7-Trimethyluric acid <=> 3,6,8-Trimethylallantoin. 1,3,7-Trimethyluric acid + Oxygen + 2 H2O <=> 3,6,8-Trimethylallantoin + CO2 + Hydrogen peroxide (R07981, EC 1.7.3.3). Catalysed by urate oxidase: Uro.
- 3'-Phosphoadenylyl sulfate <=> Adenylyl sulfate. 3'-Phosphoadenylyl sulfate + H2O <=> Adenylyl sulfate + Orthophosphate (R00508, EC 3.1.3.7). Catalysed by 3'(2'), 5'-bisphosphate nucleotidase: 126998123; Golgi-resident PAP phosphatase: 127002062.
- Sulfite <=> Sulfate. Sulfite + Oxygen + H2O <=> Sulfate + Hydrogen peroxide (R00533, EC 1.8.3.1). Catalysed by sulfite oxidase: shop (127004482), 127004700.
- Hydrogen sulfide <=> S-Sulfanylglutathione. Hydrogen sulfide + Glutathione + Quinone <=> S-Sulfanylglutathione + Hydroquinone (R11929, EC 1.8.5.8). Catalysed by eukaryotic sulfide quinone oxidoreductase: Sqor (126997801).
- S-Sulfanylglutathione <=> Sulfite. S-Sulfanylglutathione + Oxygen + H2O <=> Glutathione + Sulfite (R08678, EC 1.13.11.18). Catalysed by sulfur dioxygenase: 126985290.
- Methanethiol <=> Hydrogen sulfide. Methanethiol + Oxygen + H2O <=> Hydrogen sulfide + Formaldehyde + Hydrogen peroxide (R01851, EC 1.8.3.4). Catalysed by methanethiol oxidase: 127004483.
- D-Glucose 1-phosphate <=> UDP-glucose. UTP + D-Glucose 1-phosphate <=> Diphosphate + UDP-glucose (R00289, EC 2.7.7.9). Catalysed by UTP--glucose-1-phosphate uridylyltransferase: 126981733, UGP (127008622).
- O-Phospho-L-serine <=> L-Serine. O-Phospho-L-serine + H2O <=> L-Serine + Orthophosphate (R00582, EC 3.1.3.3). Catalysed by phosphoserine phosphatase: aay (126982310).
- Ethanol <=> Acetaldehyde. Ethanol + NAD+ <=> Acetaldehyde + NADH + H+ (R00754, EC 1.1.1.1). Catalysed by S-(hydroxymethyl)glutathione dehydrogenase / alcohol dehydrogenase: Fdh.
- D-Fructose <=> D-Fructose 1-phosphate. ATP + D-Fructose <=> ADP + D-Fructose 1-phosphate (R00866, EC 2.7.1.3). Catalysed by ketohexokinase: 126993430.
- D-Fructose 1-phosphate <=> Glycerone phosphate. D-Fructose 1-phosphate <=> Glycerone phosphate + D-Glyceraldehyde (R02568, EC 4.1.2.13). Catalysed by fructose-bisphosphate aldolase, class I: Ald1.
- alpha-D-Glucose <=> beta-D-Glucose (R01602, EC 5.1.3.3). Catalysed by aldose 1-epimerase: 126987881.
- D-Glucono-1,5-lactone <=> D-Gluconic acid. D-Glucono-1,5-lactone + H2O <=> D-Gluconic acid (R01519, EC 3.1.1.17). Catalysed by gluconolactonase: 126987125.
- beta-D-Glucose <=> beta-D-Glucose 6-phosphate. ATP + beta-D-Glucose <=> ADP + beta-D-Glucose 6-phosphate (R01600, EC 2.7.1.1). Catalysed by hexokinase: 126989172, 127001176, Hex-A (127005909).
- beta-D-Glucose <=> beta-D-Glucose 6-phosphate. beta-D-Glucose + ADP <=> beta-D-Glucose 6-phosphate + AMP (R09086, EC 2.7.1.147). Catalysed by ADP-dependent glucokinase: 126984660.
- alpha-D-Glucose <=> alpha-D-Glucose 6-phosphate. ATP + alpha-D-Glucose <=> ADP + alpha-D-Glucose 6-phosphate (R01786, EC 2.7.1.1). Catalysed by hexokinase: 126989172, 127001176, Hex-A.
- alpha-D-Glucose <=> alpha-D-Glucose 6-phosphate. alpha-D-Glucose + ADP <=> alpha-D-Glucose 6-phosphate + AMP (R09085, EC 2.7.1.147). Catalysed by ADP-dependent glucokinase: 126984660.
- D-Glucose 1-phosphate <=> alpha-D-Glucose 6-phosphate (R00959, EC 5.4.2.2). Catalysed by phosphoglucomutase: Pgm1 (127010354); phosphoglucomutase / phosphopentomutase: Pgm2a (127005421).
- Butanoyl-CoA <=> Crotonoyl-CoA. Butanoyl-CoA + FAD <=> FADH2 + Crotonoyl-CoA (R01175, EC 1.3.8.1). Catalysed by butyryl-CoA dehydrogenase: Arc42 (127000257).
- Benzoyl phosphate <=> Benzoate. Benzoyl phosphate + H2O <=> Benzoate + Orthophosphate (R01421, EC 3.6.1.7). Catalysed by acylphosphatase: 126981308, 127008709.
- Pyridoxamine <=> Pyridoxal. Pyridoxamine + H2O + Oxygen <=> Pyridoxal + Ammonia + Hydrogen peroxide (R01710, EC 1.4.3.5). Catalysed by pyridoxamine 5'-phosphate oxidase: 126995370.
- Pyridoxine <=> Pyridoxal. Pyridoxine + Oxygen <=> Pyridoxal + Hydrogen peroxide (R01711, EC 1.4.3.5). Catalysed by pyridoxamine 5'-phosphate oxidase: 126995370.
- L-Threonine <=> Glycine. L-Threonine <=> Glycine + Acetaldehyde (R00751, EC 4.1.2.48). Catalysed by threonine aldolase: 126987843, 126994317, 127006804.
- (S)-Lactate <=> Pyruvate. (S)-Lactate + NAD+ <=> Pyruvate + NADH + H+ (R00703, EC 1.1.1.27). Catalysed by L-lactate dehydrogenase: 126981270.
- epsilon-Caprolactone <=> 6-Hydroxyhexanoic acid. epsilon-Caprolactone + H2O <=> 6-Hydroxyhexanoic acid (R03751, EC 3.1.1.17). Catalysed by gluconolactonase: 126987125.
- 3-Hydroxy-3-(4-methylpent-3-en-1-yl)glutaryl-CoA <=> 7-Methyl-3-oxo-6-octenoyl-CoA. 3-Hydroxy-3-(4-methylpent-3-en-1-yl)glutaryl-CoA <=> 7-Methyl-3-oxo-6-octenoyl-CoA + Acetate (R08090, EC 4.1.3.4). Catalysed by hydroxymethylglutaryl-CoA lyase: 127008725.
- 3-Hydroxy-5-methylhex-4-enoyl-CoA <=> 5-Methyl-3-oxo-4-hexenoyl-CoA. 3-Hydroxy-5-methylhex-4-enoyl-CoA + NAD+ <=> 5-Methyl-3-oxo-4-hexenoyl-CoA + NADH + H+ (R08094, EC 1.1.1.35). Catalysed by 3-hydroxyacyl-CoA dehydrogenase: 127000287.
- O-Phospho-L-serine <=> 3-Phosphonooxypyruvate. O-Phospho-L-serine + 2-Oxoglutarate <=> 3-Phosphonooxypyruvate + L-Glutamate (R04173, EC 2.6.1.52). Catalysed by phosphoserine aminotransferase: 126987585.
- Chloroacetaldehyde <=> Chloroacetic acid. Chloroacetaldehyde + NAD+ + H2O <=> Chloroacetic acid + NADH + H+ (R05286, EC 1.2.1.3). Catalysed by aldehyde dehydrogenase (NAD+): 126987128, 126998479, Aldh.
- trans-3-Chloro-2-propene-1-ol <=> trans-3-Chloroallyl aldehyde. trans-3-Chloro-2-propene-1-ol + NAD+ <=> trans-3-Chloroallyl aldehyde + NADH + H+ (R05233, EC 1.1.1.1). Catalysed by S-(hydroxymethyl)glutathione dehydrogenase / alcohol dehydrogenase: Fdh.
- trans-3-Chloroallyl aldehyde <=> trans-3-Chloroacrylic acid. trans-3-Chloroallyl aldehyde + H2O <=> trans-3-Chloroacrylic acid + 2 H+ (R05237, EC 1.2.1.3). Catalysed by aldehyde dehydrogenase (NAD+): 126987128, 126998479, Aldh.
- cis-3-Chloro-2-propene-1-ol <=> cis-3-Chloroallyl aldehyde. cis-3-Chloro-2-propene-1-ol + NAD+ <=> cis-3-Chloroallyl aldehyde + NADH + H+ (R05234, EC 1.1.1.1). Catalysed by S-(hydroxymethyl)glutathione dehydrogenase / alcohol dehydrogenase: Fdh.
- cis-3-Chloroallyl aldehyde <=> cis-3-Chloroacrylic acid. cis-3-Chloroallyl aldehyde + H2O <=> cis-3-Chloroacrylic acid + 2 H+ (R05238, EC 1.2.1.3). Catalysed by aldehyde dehydrogenase (NAD+): 126987128, 126998479, Aldh.
- Phenylacetaldehyde <=> Phenylacetic acid. Phenylacetaldehyde + NAD+ + H2O <=> Phenylacetic acid + NADH + H+ (R02536, EC 1.2.1.5). Catalysed by aldehyde dehydrogenase (NAD(P)+): 126980676, 126984620, 126996164.
- Phenylacetaldehyde <=> Phenylacetic acid. Phenylacetaldehyde + NADP+ + H2O <=> Phenylacetic acid + NADPH + H+ (R02537, EC 1.2.1.5). Catalysed by aldehyde dehydrogenase (NAD(P)+): 126980676, 126984620, 126996164.
- 1-Hydroxymethylnaphthalene <=> 1-Naphthaldehyde. 1-Hydroxymethylnaphthalene + NAD+ <=> 1-Naphthaldehyde + NADH + H+ (R06917, EC 1.1.1.1). Catalysed by S-(hydroxymethyl)glutathione dehydrogenase / alcohol dehydrogenase: Fdh.
- (2-Naphthyl)methanol <=> 2-Naphthaldehyde. (2-Naphthyl)methanol + NAD+ <=> 2-Naphthaldehyde + NADH + H+ (R06927, EC 1.1.1.1). Catalysed by S-(hydroxymethyl)glutathione dehydrogenase / alcohol dehydrogenase: Fdh.
- Citronellyl-CoA <=> Geranoyl-CoA. Citronellyl-CoA + Acceptor <=> Geranoyl-CoA + Reduced acceptor (R08089, EC 1.3.99.-). Catalysed by citronellyl-CoA dehydrogenase: 127002635.
- L-Fuconate <=> 2-Dehydro-3-deoxy-L-fuconate. L-Fuconate <=> 2-Dehydro-3-deoxy-L-fuconate + H2O (R03688, EC 4.2.1.68). Catalysed by L-fuconate dehydratase: 126980690.

Other genes on the map
- Amacr (127000395): alpha-methylacyl-CoA racemase-like [K01796; EC 5.1.99.4]
- 127003492: pyruvate dehydrogenase protein X component, mitochondrial-like [K13997]
- 127003512: pyruvate dehydrogenase protein X component, mitochondrial-like [K13997]

The pathway described above: Microbial metabolism in diverse environments - Eriocheir sinensis (Chinese mitten crab)
KEGG pathway esn01120
Class: Pathway map

Modules complete in this genome
- Pentose phosphate pathway (Pentose phosphate cycle) (M00004)
- Pentose phosphate pathway, oxidative phase, glucose-6P => ribulose-5P (M00006)
- Pentose phosphate pathway, non-oxidative phase, fructose-6P => ribose-5P (M00007)
